Path2Models BMID000000140825: Penicillin and cephalosporin biosynthesis
Organism: Selenomonas sputigena (strain ATCC 35185 / DSM 20758 / VPI D19B-28)
1 reaction and 1 gene.
The model assigns no subsystems; reactions are grouped by the KEGG pathway of their KEGG reaction, so a group may be only a fragment of its pathway. Arrows are two-way because the pipeline did not curate directions.

reaction | equation | compartment | EC | gene rule | PMID
Penicillin hydrolase | H2O + penicillin ⇌ penicilloic acid | intracellular | 3.5.2.6 | Selsp_2228 | -